The Consensus Genome-Scale Metabolic Model of Yeast (hongzhonglu/digital_cell_course): Fatty acid biosynthesis
Organism: Saccharomyces cerevisiae S288C
6 reactions and 8 genes.

reaction | equation | compartment | EC | gene rule | PMID
r_0099: acetyl-CoA ACP transacylase | acetyl-CoA + ACP1 <=> acetyl-ACP + coenzyme A | mitochondrion | - | ACP1 | 15387819
r_0108: acetyl-Coa carboxylase | acetyl-CoA + ATP + bicarbonate => ADP + H+ + malonyl-CoA + phosphate | mitochondrion | 6.3.4.14, 6.4.1.2 | HFA1 | 14761959
r_0109: acetyl-CoA carboxylase, reaction | acetyl-CoA + ATP + bicarbonate => ADP + H+ + malonyl-CoA + phosphate | cytoplasm | 6.3.4.14 | BPL1 and ACC1 | -
r_2140: fatty-acyl-CoA synthase (n-C16:0CoA) | acetyl-CoA + 21 H+ + 7 malonyl-CoA + 14 NADPH => 7 carbon dioxide + 7 coenzyme A + 7 H2O + 14 NADP(+) + palmitoyl-CoA | cytoplasm | 2.3.1.86 | FAS1 and FAS2 | 22345606
r_2141: fatty-acyl-CoA synthase (n-C18:0CoA) | acetyl-CoA + 24 H+ + 8 malonyl-CoA + 16 NADPH => 8 carbon dioxide + 8 coenzyme A + 8 H2O + 16 NADP(+) + stearoyl-CoA | cytoplasm | 2.3.1.86 | FAS1 and FAS2 | 22345606
r_2197: fatty-acid--CoA ligase (hexadecenoate), ER membrane | coenzyme A + ATP + palmitoleate <=> palmitoleoyl-CoA(4-) + AMP + diphosphate | endoplasmic reticulum membrane | 6.2.1.3 | FAA4 or FAA1 | 22345606